methanofuran biosynthesis in Methylomonas koyamae
Subsystem of mko_drift_model_from_modelseed (xinlia/BuildGEM), a genome-scale metabolic model of Methylomonas koyamae. It holds 4 reactions and 4 genes.
The model file names no subsystems; reactions are grouped by the subsystem or pathway that their identifiers have in BiGG, VMH, KEGG or MetaCyc, so a group may be only a fragment of its pathway.

1. rxn43971_c0, EC 4.2.3.153
   2 Glyceraldehyde3-phosphate ⇌ 2 H2O + Phosphate + (4-formyl-2-furyl)methyl phosphate  (cytosol)
   Genes: WP_221054484.1

2. rxn47516_c0, EC 6.3.4.24
   ATP + L-Glutamate + Tyramine ⇌ ADP + Phosphate + H+ + (2S)-2-azaniumyl-5-{[2-(4-hydroxyphenyl)ethyl]amino}-5-oxopentanoate  (cytosol)
   Genes: WP_221053161.1

3. rxn41725_c0, EC 2.5.1.131
   (2S)-2-azaniumyl-5-{[2-(4-hydroxyphenyl)ethyl]amino}-5-oxopentanoate + 5-(aminomethyl)-3-furanmethanol diphosphate ⇌ PPi + H+ + (2S)-2-azaniumyl-5-{[2-(4-{[5-(azaniumylmethyl)furan-3-yl]methoxy}phenyl)ethyl]amino}-5-oxopentanoate  (cytosol)
   Genes: WP_221053160.1

4. rxn48557_c0, EC 2.7.4.31
   ATP + H+ + 2-methylamine-furan phosphate ⇌ ADP + 5-(aminomethyl)-3-furanmethanol diphosphate  (cytosol)
   Genes: WP_054759123.1